Cardiolipin Biosynthesis CL(15:0/15:0/i-18:0/19:0) (SMP0278986)

Organism: Mus musculus
Category: Metabolite Pathway / Metabolic

Description
Cardiolipin (CL) is an important component of the inner mitochondrial membrane where it constitutes about 20% of the total lipid composition. It is essential for the optimal function of numerous enzymes that are involved in mitochondrial energy metabolism (Wikipedia). Cardiolipin biosynthesis occurs mainly in the mitochondria, but there also exists an alternative synthesis route for CDP-diacylglycerol that takes place in the endoplasmic reticulum. This second route may supplement this pathway. All membrane-localized enzymes are coloured dark green in the image. First, dihydroxyacetone phosphate (or glycerone phosphate) from glycolysis is used by the cytosolic enzyme glycerol-3-phosphate dehydrogenase [NAD(+)] to synthesize sn-glycerol 3-phosphate. Second, the mitochondrial outer membrane enzyme glycerol-3-phosphate acyltransferase esterifies an acyl-group to the sn-1 position of sn-glycerol 3-phosphate to form 1-acyl-sn-glycerol 3-phosphate (lysophosphatidic acid or LPA). Third, the enzyme 1-acyl-sn-glycerol-3-phosphate acyltransferase converts LPA into phosphatidic acid (PA or 1,2-diacyl-sn-glycerol 3-phosphate) by esterifying an acyl-group to the sn-2 position of the glycerol backbone. PA is then transferred to the inner mitochondrial membrane to continue cardiolipin synthesis. Fourth, magnesium-dependent phosphatidate cytidylyltransferase catalyzes the conversion of PA into CDP-diacylglycerol. Fifth, CDP-diacylglycerol--glycerol-3-phosphate 3-phosphatidyltransferase synthesizes phosphatidylglycerophosphate (PGP). Sixth, phosphatidylglycerophosphatase and protein-tyrosine phosphatase dephosphorylates PGP to form phosphatidylglycerol (PG). Last, cardiolipin synthase catalyzes the synthesis of cardiolipin by transferring a phosphatidyl group from a second CDP-diacylglycerol to PG. It requires a divalent metal cation cofactor.

References
PMID 3027100, PMID 3755721, PMID 3015943, PMID 1721057, PMID 16682971, PMID 16141072